KBase model GCF_000019745.1: Streptomycin biosynthesis
Organism: Polynucleobacter necessarius STIR1
5 reactions and 6 genes.
The model file names no subsystems; reactions are grouped by the subsystem or pathway that their identifiers have in BiGG, VMH, KEGG or MetaCyc, so a group may be only a fragment of its pathway.

- Glucose-1-phosphate + TTP ⇌ PPi + dTDPglucose in the cytosol. dTTP:alpha-D-glucose-1-phosphate thymidylyltransferase (EC 2.7.7.24), encoded by PNEC_RS01405. KEGG R02328.
- dTDPglucose → H2O + dTDP-4-oxo-6-deoxy-D-glucose in the cytosol. dTDPglucose 4,6-hydro-lyase (EC 4.2.1.46), encoded by PNEC_RS01670 and PNEC_RS01395. KEGG R06513.
- dTDP-4-oxo-6-deoxy-D-glucose ⇌ dTDP-4-oxo-L-rhamnose in the cytosol. dTDP-4-dehydro-6-deoxy-D-glucose 3,5-epimerase (EC 5.1.3.13), encoded by PNEC_RS01410. KEGG R06514.
- NADP + dTDP-rhamnose ⇌ NADPH + H+ + dTDP-4-oxo-L-rhamnose in the cytosol. dTDP-6-deoxy-L-mannose:NADP+ 4-oxidoreductase (EC 1.1.1.133), encoded by PNEC_RS01400. KEGG R02777.
- H2O + Inositol 3-phosphate → Phosphate + L-Inositol in the cytosol. 1D-myo-Inositol 3-phosphate phosphohydrolase (EC 3.1.3.25), encoded by PNEC_RS04670. KEGG R01187.